One subsystem of The Consensus Genome-Scale Metabolic Model of Yeast (hongzhonglu/digital_cell_course), a genome-scale metabolic model of Saccharomyces cerevisiae S288C: 11 reactions and 21 genes.

1. alpha 1,2-mannosyltransferase, EC 2.4.1.-
   beta-D-mannosyldiacetylchitobiosyldiphosphodolichol + GDP-alpha-D-mannose + H+ → alpha-D-mannosyl-beta-D-mannosyldiacetylchitobiosyldiphosphodolichol + GDP  (Golgi)
   Genes: KTR4 or KTR3 or KRE2 or YUR1 or KTR2 or KTR5 or KTR1 or KTR6
   Evidence: PMID 14752117, 21623372, 8631921, 9020857
   Note: model.S(604,171) curated (PR #222)

2. dolichyl-phosphate D-mannosyltransferase, EC 2.4.1.83
   dolichyl phosphate [cytoplasm] + GDP-alpha-D-mannose [cytoplasm] → dolichyl D-mannosyl phosphate [endoplasmic reticulum] + GDP [cytoplasm] + H+ [cytoplasm]
   Genes: DPM1
   Note: model.S(601,318) curated (PR #222)

3. dolichyl-phosphate-mannose--protein mannosyltransferase, EC 2.4.1.109
   dolichyl D-mannosyl phosphate → dolichyl phosphate + mannan  (endoplasmic reticulum)
   Genes: (PMT2 and PMT1) or PMT5 or PMT4 or PMT3
   Note: model.S(602,319) curated (PR #222)

4. UDP-N-acetyl-D-glucosamine:dolichyl-phosphate N-acetyl-D-glucosamine phosphotransferase, EC 2.7.8.15
   dolichyl phosphate + UDP-N-acetyl-alpha-D-glucosamine ⇌ N-Acetyl-D-glucosaminyldiphosphodolichol + UMP  (endoplasmic reticulum)
   Genes: ALG7
   Note: added after new annotation (PR #142)

5. Dol-P-Man:Man(7)GlcNAc(2)-PP-Dol alpha-1,6-mannosyltransferase (EC 2.4.1.260) (Asparagine-linked glycosylation protein 12) (Dolichyl-P-Man:Man(7)GlcNAc(2)-PP-dolichyl-alpha-1,6-mannosyltransferase) (Extracellular mutant protein 39) (Mannosyltransferase ALG12)
   dolichyl D-mannosyl phosphate + G10596 ⇌ dolichyl phosphate + G10597  (endoplasmic reticulum)
   Genes: ALG12
   Note: added after new annotation (PR #142)

6. dolichyl beta-D-glucosyl phosphate:D-Man-alpha-(1->2)-D-Man-alpha-(1->2)-D-Man-alpha-(1->3)-[D-Man-alpha-(1->2)-D-Man-alpha-(1->3)-[D-Man-alpha-(1->2)-D-Man-alpha-(1->6)]-D-Man-alpha-(1->6)]-D-Man-beta-(1->4)-D-GlcNAc-beta-(1->4)-D-GlcNAc-diphosphodolichol alpha-1,3-glucosyltransferase, EC 2.4.1.267
   H+ + Dolichyl beta-D-glucosyl phosphate + G00007 ⇌ dolichyl phosphate + G10598  (endoplasmic reticulum)
   Genes: ALG6
   Note: added after new annotation (PR #142) | model.S(602,3681) curated (PR #222)

7. dolichyl beta-D-glucosyl phosphate:D-Glc-alpha-(1->3)-D-Man-alpha-(1->2)-D-Man-alpha-(1->2)-D-Man-alpha-(1->3)-[D-Man-alpha-(1->2)-D-Man-alpha-(1->3)-[D-Man-alpha-(1->2)-D-Man-alpha-(1->6)]-D-Man-alpha-(1->6)]-D-Man-beta-(1->4)-D-GlcNAc-beta-(1->4)-D-GlcNAc-diphosphodolichol alpha-1,3-glucosyltransferase, EC 2.4.1.265
   H+ + Dolichyl beta-D-glucosyl phosphate + G10598 ⇌ dolichyl phosphate + G10599  (endoplasmic reticulum)
   Genes: ALG8
   Note: added after new annotation (PR #142) | model.S(602,3682) curated (PR #222)

8. UDPglucose:dolichyl-phosphate beta-D-glucosyltransferase, EC 2.4.1.117
   dolichyl phosphate + UDP-D-glucose ⇌ 2 H+ + UDP + Dolichyl beta-D-glucosyl phosphate  (endoplasmic reticulum)
   Genes: ALG5
   Note: added after new annotation (PR #142) | MetaNetX ID curated (PR #220) | model.S(602,3689) curated (PR #222)

9. Glucosidase 2 subunit alpha (EC 3.2.1.84) (Alpha-glucosidase II subunit alpha) (Glucosidase II subunit alpha) (Reversal of TOR2 lethality protein 2)
   H2O + G00171 ⇌ D-glucose + G00010  (endoplasmic reticulum)
   Genes: ROT2
   Note: added after new annotation (PR #142)

10. Glucosidase 2 subunit alpha (EC 3.2.1.84) (Alpha-glucosidase II subunit alpha) (Glucosidase II subunit alpha) (Reversal of TOR2 lethality protein 2)
   H2O + G00010 ⇌ D-glucose + G00011  (endoplasmic reticulum)
   Genes: ROT2
   Note: added after new annotation (PR #142)

11. Initiation-specific alpha-1,6-mannosyltransferase (EC 2.4.1.232) (Outer chain elongation protein 1)
   GDP-alpha-D-mannose + G10694 ⇌ H+ + GDP + G01813  (endoplasmic reticulum)
   Genes: OCH1
   Note: added after new annotation (PR #142)

Subsystem: N-glycan biosynthesis